AGORA2 Streptococcus agalactiae CCUG 91: Fatty acid synthesis
Organism: Streptococcus agalactiae CCUG 91
120 reactions and 9 genes.

1. 10-methyl-undecanoyl-ACPmalonyl-[acyl-carrier-protein] C-acyltransferase (decarboxylating), EC 2.3.1.41
   10-methyl-undecanoyl-ACP + proton + Malonyl-[acyl-carrier protein] → 12-methyl-3-oxo-tridecanoyl-ACP + acyl carrier protein + Carbon dioxide  (cytosol)
   Genes: SAG0049_RS120975 and (SAG0049_RS120050 or SAG0049_RS121000)
   MetaNetX MNXR47572

2. 12-methyl-3-oxo-tridecanoyl-ACPNADP+ oxidoreductase, EC 1.1.1.100
   12-methyl-3-oxo-tridecanoyl-ACP + proton + Nicotinamide adenine dinucleotide phosphate - reduced ⇌ 12-methyl-3-hydroxy-tridecanoyl-ACP + Nicotinamide adenine dinucleotide phosphate  (cytosol)
   Genes: SAG0049_RS120085 or SAG0049_RS120995
   MetaNetX MNXR27700

3. 12-methyl-tridecanoyl-ACPmalonyl-[acyl-carrier-protein] C-acyltransferase (decarboxylating), EC 2.3.1.41
   12-methyl-tridecanoyl-ACP + proton + Malonyl-[acyl-carrier protein] → 14-methyl-3-oxo-pentadecanoyl-ACP + acyl carrier protein + Carbon dioxide  (cytosol)
   Genes: (SAG0049_RS120050 or SAG0049_RS121000) and SAG0049_RS120975
   MetaNetX MNXR47573

4. 14-methyl-3-oxo-pentadecanoyl-ACPNADP+ oxidoreductase, EC 1.1.1.100
   14-methyl-3-oxo-pentadecanoyl-ACP + proton + Nicotinamide adenine dinucleotide phosphate - reduced ⇌ 14-methyl-3-hydroxy-pentadecanoyl-ACP + Nicotinamide adenine dinucleotide phosphate  (cytosol)
   Genes: SAG0049_RS120995 or SAG0049_RS120085
   MetaNetX MNXR27704

5. 2-methylpropionyl-ACPmalonyl-[acyl-carrier-protein] C-acyltransferase (decarboxylating), EC 2.3.1.41
   2-methylpropionyl-ACP,isobutyryl-ACP + proton + Malonyl-[acyl-carrier protein] → 4-methyl-3-oxo-pentanoyl-ACP + acyl carrier protein + Carbon dioxide  (cytosol)
   Genes: (SAG0049_RS120050 or SAG0049_RS121000) and SAG0049_RS120975
   MetaNetX MNXR47568

6. 4-methyl-3-oxo-pentanoyl-ACPNADP+ oxidoreductase, EC 1.1.1.100
   4-methyl-3-oxo-pentanoyl-ACP + proton + Nicotinamide adenine dinucleotide phosphate - reduced ⇌ 4-methyl-3-hydroxy-pentanoyl-ACP + Nicotinamide adenine dinucleotide phosphate  (cytosol)
   Genes: SAG0049_RS120995 or SAG0049_RS120085
   MetaNetX MNXR27684

7. 3-methylbutanoyl-ACPmalonyl-[acyl-carrier-protein] C-acyltransferase (decarboxylating), EC 2.3.1.41
   3-methylbutanoyl-ACP,isovaleryl-ACP + proton + Malonyl-[acyl-carrier protein] → 5-methyl-3-oxo-hexanoyl-ACP + acyl carrier protein + Carbon dioxide  (cytosol)
   Genes: SAG0049_RS120975 and (SAG0049_RS121000 or SAG0049_RS120050)
   MetaNetX MNXR47561

8. 5-methyl-3-oxo-hexanoyl-ACPNADP+ oxidoreductase, EC 1.1.1.100
   5-methyl-3-oxo-hexanoyl-ACP + proton + Nicotinamide adenine dinucleotide phosphate - reduced ⇌ 5-methyl-3-hydroxy-hexanoyl-ACP + Nicotinamide adenine dinucleotide phosphate  (cytosol)
   Genes: SAG0049_RS120995 or SAG0049_RS120085
   MetaNetX MNXR27659

9. 5-methyl-3-hydroxy-hexanoyl-ACP hydro-lyase, EC 4.2.1.59
   5-methyl-3-hydroxy-hexanoyl-ACP → 5-methyl-trans-hex-2-enoyl-ACP + Water  (cytosol)
   MetaNetX MNXR27660

10. 5mthex2eACP[c][e]:nad[c]P+ oxidoreductase (A-specific), EC 1.3.1.10
   5-methyl-trans-hex-2-enoyl-ACP + proton + Nicotinamide adenine dinucleotide phosphate - reduced → 5-methyl-hexanoyl-ACP + Nicotinamide adenine dinucleotide phosphate  (cytosol)
   MetaNetX MNXR27661

11. 5-methyl-hexanoyl-ACPmalonyl-[acyl-carrier-protein] C-acyltransferase (decarboxylating), EC 2.3.1.41
   5-methyl-hexanoyl-ACP + proton + Malonyl-[acyl-carrier protein] → 7-methyl-3-oxo-octanoyl-ACP + acyl carrier protein + Carbon dioxide  (cytosol)
   Genes: (SAG0049_RS120050 or SAG0049_RS121000) and SAG0049_RS120975
   MetaNetX MNXR47562

12. 7-methyl-3-oxo-octanoyl-ACPNADP+ oxidoreductase, EC 1.1.1.100
   7-methyl-3-oxo-octanoyl-ACP + proton + Nicotinamide adenine dinucleotide phosphate - reduced ⇌ 7-methyl-3-hydroxy-octanoyl-ACP + Nicotinamide adenine dinucleotide phosphate  (cytosol)
   Genes: SAG0049_RS120085 or SAG0049_RS120995
   MetaNetX MNXR27663

13. 7-methyl-3-hydroxy-octanoyl-ACP hydro-lyase, EC 4.2.1.59
   7-methyl-3-hydroxy-octanoyl-ACP → 7-methyl-trans-oct-2-enoyl-ACP + Water  (cytosol)
   MetaNetX MNXR27664

14. 7mtoct2eACP[c][e]:nad[c]P+ oxidoreductase (A-specific), EC 1.3.1.10
   7-methyl-trans-oct-2-enoyl-ACP + proton + Nicotinamide adenine dinucleotide phosphate - reduced → 7-methyl-octanoyl-ACP + Nicotinamide adenine dinucleotide phosphate  (cytosol)
   MetaNetX MNXR27665

15. 7-methyl-octanoyl-ACPmalonyl-[acyl-carrier-protein] C-acyltransferase (decarboxylating), EC 2.3.1.41
   7-methyl-octanoyl-ACP + proton + Malonyl-[acyl-carrier protein] → 9-methyl-3-oxo-decanoyl-ACP + acyl carrier protein + Carbon dioxide  (cytosol)
   Genes: (SAG0049_RS120050 or SAG0049_RS121000) and SAG0049_RS120975
   MetaNetX MNXR47563

16. 9-methyl-3-oxo-decanoyl-ACPNADP+ oxidoreductase, EC 1.1.1.100
   9-methyl-3-oxo-decanoyl-ACP + proton + Nicotinamide adenine dinucleotide phosphate - reduced ⇌ 9-methyl-3-hydroxy-decanoyl-ACP + Nicotinamide adenine dinucleotide phosphate  (cytosol)
   Genes: SAG0049_RS120995 or SAG0049_RS120085
   MetaNetX MNXR27667

17. 9-methyl-3-hydroxy-decanoyl-ACP hydro-lyase, EC 4.2.1.59
   9-methyl-3-hydroxy-decanoyl-ACP → 9-methyl-trans-dec-2-enoyl-ACP + Water  (cytosol)
   MetaNetX MNXR27668

18. 9-methyl-trans-dec-2-enoyl-ACPNAD+ oxidoreductase (A-specific), EC 1.3.1.9
   9-methyl-trans-dec-2-enoyl-ACP + proton + Nicotinamide adenine dinucleotide - reduced → 9-methyl-decanoyl-ACP + Nicotinamide adenine dinucleotide  (cytosol)
   MetaNetX MNXR27715

19. 9-methyl-decanoyl-ACPmalonyl-[acyl-carrier-protein] C-acyltransferase (decarboxylating), EC 2.3.1.41
   9-methyl-decanoyl-ACP + proton + Malonyl-[acyl-carrier protein] → 11-methyl-3-oxo-dodecanoyl-ACP + acyl carrier protein + Carbon dioxide  (cytosol)
   Genes: SAG0049_RS120975 and (SAG0049_RS120050 or SAG0049_RS121000)
   MetaNetX MNXR47564

20. 11-methyl-3-oxo-dodecanoyl-ACPNADP+ oxidoreductase, EC 1.1.1.100
   11-methyl-3-oxo-dodecanoyl-ACP + proton + Nicotinamide adenine dinucleotide phosphate - reduced ⇌ 11-methyl-3-hydroxy-dodecanoyl-ACP + Nicotinamide adenine dinucleotide phosphate  (cytosol)
   Genes: SAG0049_RS120085 or SAG0049_RS120995
   MetaNetX MNXR27671

21. 11-methyl-3-hydroxy-dodecanoyl-ACP hydro-lyase, EC 4.2.1.59
   11-methyl-3-hydroxy-dodecanoyl-ACP → 11-methyl-trans-dodec-2-enoyl-ACP + Water  (cytosol)
   MetaNetX MNXR27672

22. 11-methyl-trans-dodec-2-enoyl-ACPNAD+ oxidoreductase (A-specific), EC 1.3.1.9
   11-methyl-trans-dodec-2-enoyl-ACP + proton + Nicotinamide adenine dinucleotide - reduced → 11-methyl-dodecanoyl-ACP + Nicotinamide adenine dinucleotide  (cytosol)
   MetaNetX MNXR27716

23. 11-methyl-dodecanoyl-ACPmalonyl-[acyl-carrier-protein] C-acyltransferase (decarboxylating), EC 2.3.1.41
   11-methyl-dodecanoyl-ACP + proton + Malonyl-[acyl-carrier protein] → 13-methyl-3-oxo-tetra-decanoyl-ACP + acyl carrier protein + Carbon dioxide  (cytosol)
   Genes: SAG0049_RS120975 and (SAG0049_RS120050 or SAG0049_RS121000)
   MetaNetX MNXR47565

24. 13-methyl-3-oxo-tetra-decanoyl-ACPNADP+ oxidoreductase, EC 1.1.1.100
   13-methyl-3-oxo-tetra-decanoyl-ACP + proton + Nicotinamide adenine dinucleotide phosphate - reduced ⇌ 13-methyl-3-hydroxy-tetra-decanoyl-ACP + Nicotinamide adenine dinucleotide phosphate  (cytosol)
   Genes: SAG0049_RS120085 or SAG0049_RS120995
   MetaNetX MNXR27675

25. 13-methyl-3-hydroxy-tetra-decanoyl-ACP hydro-lyase, EC 4.2.1.59
   13-methyl-3-hydroxy-tetra-decanoyl-ACP → 13-methyl-trans-tetra-dec-2-enoyl-ACP + Water  (cytosol)
   MetaNetX MNXR27676

26. 13-methyl-trans-tetra-dec-2-enoyl-ACPNAD+ oxidoreductase (A-specific), EC 1.3.1.9
   13-methyl-trans-tetra-dec-2-enoyl-ACP + proton + Nicotinamide adenine dinucleotide - reduced → 13-methyl-tetra-decanoyl-ACP + Nicotinamide adenine dinucleotide  (cytosol)
   MetaNetX MNXR27717

27. 13-methyl-tetra-decanoyl-ACPmalonyl-[acyl-carrier-protein] C-acyltransferase (decarboxylating), EC 2.3.1.41
   13-methyl-tetra-decanoyl-ACP + proton + Malonyl-[acyl-carrier protein] → 15-methyl-3-oxo-hexa-decanoyl-ACP + acyl carrier protein + Carbon dioxide  (cytosol)
   Genes: SAG0049_RS120975 and (SAG0049_RS120050 or SAG0049_RS121000)
   MetaNetX MNXR47566

28. 15-methyl-3-oxo-hexa-decanoyl-ACPNADP+ oxidoreductase, EC 1.1.1.100
   15-methyl-3-oxo-hexa-decanoyl-ACP + proton + Nicotinamide adenine dinucleotide phosphate - reduced ⇌ 15-methyl-3-hydroxy-hexa-decanoyl-ACP + Nicotinamide adenine dinucleotide phosphate  (cytosol)
   Genes: SAG0049_RS120995 or SAG0049_RS120085
   MetaNetX MNXR27679

29. 15-methyl-3-hydroxy-hexa-decanoyl-ACP hydro-lyase, EC 4.2.1.59
   15-methyl-3-hydroxy-hexa-decanoyl-ACP → 15-methyl-trans-hexa-dec-2-enoyl-ACP + Water  (cytosol)
   MetaNetX MNXR27680

30. 15mtpalm2eACP[c][e]:nad[c]P+ oxidoreductase (A-specific), EC 1.3.1.10
   15-methyl-trans-hexa-dec-2-enoyl-ACP + proton + Nicotinamide adenine dinucleotide phosphate - reduced → 15-methyl-hexa-decanoyl-ACP + Nicotinamide adenine dinucleotide phosphate  (cytosol)
   MetaNetX MNXR27681

31. 4-methyl-3-oxo-hexanoyl-ACPmalonyl-[acyl-carrier-protein] C-acyltransferase (decarboxylating), EC 2.3.1.41
   2-methylbutanoyl-ACP,2-methylbutyryl-ACP + proton + Malonyl-[acyl-carrier protein] → 4-methyl-3-oxo-hexanoyl-ACP + acyl carrier protein + Carbon dioxide  (cytosol)
   Genes: SAG0049_RS120975 and (SAG0049_RS121000 or SAG0049_RS120050)
   MetaNetX MNXR47554

32. 4-methyl-3-oxo-hexanoyl-ACPNADP+ oxidoreductase, EC 1.1.1.100
   4-methyl-3-oxo-hexanoyl-ACP + proton + Nicotinamide adenine dinucleotide phosphate - reduced ⇌ 4-methyl-3-hydroxy-hexanoyl-ACP + Nicotinamide adenine dinucleotide phosphate  (cytosol)
   Genes: SAG0049_RS120995 or SAG0049_RS120085
   MetaNetX MNXR27634

33. 4-methyl-3-hydroxy-hexanoyl-ACP hydro-lyase, EC 4.2.1.59
   4-methyl-3-hydroxy-hexanoyl-ACP → 4-methyl-trans-hex-2-enoyl-ACP + Water  (cytosol)
   MetaNetX MNXR27635

34. 4mthex2eACP[c][e]:nad[c]P+ oxidoreductase (A-specific), EC 1.3.1.10
   4-methyl-trans-hex-2-enoyl-ACP + proton + Nicotinamide adenine dinucleotide phosphate - reduced → 4-methyl-hexanoyl-ACP + Nicotinamide adenine dinucleotide phosphate  (cytosol)
   MetaNetX MNXR27636

35. 4-methyl-hexanoyl-ACPmalonyl-[acyl-carrier-protein] C-acyltransferase (decarboxylating), EC 2.3.1.41
   4-methyl-hexanoyl-ACP + proton + Malonyl-[acyl-carrier protein] → 6-methyl-3-oxo-octanoyl-ACP + acyl carrier protein + Carbon dioxide  (cytosol)
   Genes: SAG0049_RS120975 and (SAG0049_RS120050 or SAG0049_RS121000)
   MetaNetX MNXR47555

36. 6-methyl-3-oxo-octanoyl-ACPNADP+ oxidoreductase, EC 1.1.1.100
   6-methyl-3-oxo-octanoyl-ACP + proton + Nicotinamide adenine dinucleotide phosphate - reduced ⇌ 6-methyl-3-hydroxy-octanoyl-ACP + Nicotinamide adenine dinucleotide phosphate  (cytosol)
   Genes: SAG0049_RS120085 or SAG0049_RS120995
   MetaNetX MNXR27638

37. 6-methyl-3-hydroxy-octanoyl-ACP hydro-lyase, EC 4.2.1.59
   6-methyl-3-hydroxy-octanoyl-ACP → 6-methyl-trans-oct-2-enoyl-ACP + Water  (cytosol)
   MetaNetX MNXR27639

38. 6-methyl-trans-oct-2-enoyl-ACPNAD+ oxidoreductase (A-specific), EC 1.3.1.9
   6-methyl-trans-oct-2-enoyl-ACP + proton + Nicotinamide adenine dinucleotide - reduced → 6-methyl-octanoyl-ACP + Nicotinamide adenine dinucleotide  (cytosol)
   MetaNetX MNXR27708

39. 6-methyl-octanoyl-ACPmalonyl-[acyl-carrier-protein] C-acyltransferase (decarboxylating), EC 2.3.1.41
   6-methyl-octanoyl-ACP + proton + Malonyl-[acyl-carrier protein] → 8-methyl-3-oxo-decanoyl-ACP + acyl carrier protein + Carbon dioxide  (cytosol)
   Genes: (SAG0049_RS121000 or SAG0049_RS120050) and SAG0049_RS120975
   MetaNetX MNXR47556

40. 8-methyl-3-oxo-decanoyl-ACPNADP+ oxidoreductase, EC 1.1.1.100
   8-methyl-3-oxo-decanoyl-ACP + proton + Nicotinamide adenine dinucleotide phosphate - reduced ⇌ 8-methyl-3-hydroxy-decanoyl-ACP + Nicotinamide adenine dinucleotide phosphate  (cytosol)
   Genes: SAG0049_RS120085 or SAG0049_RS120995
   MetaNetX MNXR27642

41. 8-methyl-3-hydroxy-decanoyl-ACP hydro-lyase, EC 4.2.1.59
   8-methyl-3-hydroxy-decanoyl-ACP → 8-methyl-trans-dec-2-enoyl-ACP + Water  (cytosol)
   MetaNetX MNXR27643

42. 8-methyl-trans-dec-2-enoyl-ACPNAD+ oxidoreductase (A-specific), EC 1.3.1.9
   8-methyl-trans-dec-2-enoyl-ACP + proton + Nicotinamide adenine dinucleotide - reduced → 8-methyl-decanoyl-ACP + Nicotinamide adenine dinucleotide  (cytosol)
   MetaNetX MNXR27709

43. 8-methyl-decanoyl-ACPmalonyl-[acyl-carrier-protein] C-acyltransferase (decarboxylating), EC 2.3.1.41
   8-methyl-decanoyl-ACP + proton + Malonyl-[acyl-carrier protein] → 10-methyl-3-oxo-dodecanoyl-ACP + acyl carrier protein + Carbon dioxide  (cytosol)
   Genes: (SAG0049_RS120050 or SAG0049_RS121000) and SAG0049_RS120975
   MetaNetX MNXR47557

44. 10-methyl-3-oxo-dodecanoyl-ACPNADP+ oxidoreductase, EC 1.1.1.100
   10-methyl-3-oxo-dodecanoyl-ACP + proton + Nicotinamide adenine dinucleotide phosphate - reduced ⇌ 10-methyl-3-hydroxy-dodecanoyl-ACP + Nicotinamide adenine dinucleotide phosphate  (cytosol)
   Genes: SAG0049_RS120085 or SAG0049_RS120995
   MetaNetX MNXR27646

45. 10-methyl-3-hydroxy-dodecanoyl-ACP hydro-lyase, EC 4.2.1.59
   10-methyl-3-hydroxy-dodecanoyl-ACP → 10-methyl-trans-dodec-2-enoyl-ACP + Water  (cytosol)
   MetaNetX MNXR27647

46. 10mtddec2eACP[c][e]:nad[c]P+ oxidoreductase (A-specific), EC 1.3.1.10
   10-methyl-trans-dodec-2-enoyl-ACP + proton + Nicotinamide adenine dinucleotide phosphate - reduced → 10-methyl-dodecanoyl-ACP + Nicotinamide adenine dinucleotide phosphate  (cytosol)
   MetaNetX MNXR27648

47. 10-methyl-dodecanoyl-ACPmalonyl-[acyl-carrier-protein] C-acyltransferase (decarboxylating), EC 2.3.1.41
   10-methyl-dodecanoyl-ACP + proton + Malonyl-[acyl-carrier protein] → 12-methyl-3-oxo-tetra-decanoyl-ACP + acyl carrier protein + Carbon dioxide  (cytosol)
   Genes: SAG0049_RS120975 and (SAG0049_RS121000 or SAG0049_RS120050)
   MetaNetX MNXR47558

48. 12-methyl-3-oxo-tetra-decanoyl-ACPNADP+ oxidoreductase, EC 1.1.1.100
   12-methyl-3-oxo-tetra-decanoyl-ACP + proton + Nicotinamide adenine dinucleotide phosphate - reduced ⇌ 12-methyl-3-hydroxy-tetra-decanoyl-ACP + Nicotinamide adenine dinucleotide phosphate  (cytosol)
   Genes: SAG0049_RS120995 or SAG0049_RS120085
   MetaNetX MNXR27650

49. 12-methyl-3-hydroxy-tetra-decanoyl-ACP hydro-lyase, EC 4.2.1.59
   12-methyl-3-hydroxy-tetra-decanoyl-ACP → 12-methyl-trans-tetra-dec-2-enoyl-ACP + Water  (cytosol)
   MetaNetX MNXR27651

50. 12-methyl-trans-tetra-dec-2-enoyl-ACPNAD+ oxidoreductase (A-specific), EC 1.3.1.9
   12-methyl-trans-tetra-dec-2-enoyl-ACP + proton + Nicotinamide adenine dinucleotide - reduced → 12-methyl-tetra-decanoyl-ACP + Nicotinamide adenine dinucleotide  (cytosol)
   MetaNetX MNXR27711

51. 12-methyl-tetra-decanoyl-ACPmalonyl-[acyl-carrier-protein] C-acyltransferase (decarboxylating), EC 2.3.1.41
   12-methyl-tetra-decanoyl-ACP + proton + Malonyl-[acyl-carrier protein] → 14-methyl-3-oxo-hexa-decanoyl-ACP + acyl carrier protein + Carbon dioxide  (cytosol)
   Genes: SAG0049_RS120975 and (SAG0049_RS121000 or SAG0049_RS120050)
   MetaNetX MNXR47559

52. 14-methyl-3-oxo-hexa-decanoyl-ACPNADP+ oxidoreductase, EC 1.1.1.100
   14-methyl-3-oxo-hexa-decanoyl-ACP + proton + Nicotinamide adenine dinucleotide phosphate - reduced ⇌ 14-methyl-3-hydroxy-hexa-decanoyl-ACP + Nicotinamide adenine dinucleotide phosphate  (cytosol)
   Genes: SAG0049_RS120995 or SAG0049_RS120085
   MetaNetX MNXR27654

53. 14-methyl-3-hydroxy-hexa-decanoyl-ACP hydro-lyase, EC 4.2.1.59
   14-methyl-3-hydroxy-hexa-decanoyl-ACP → 14-methyl-trans-hexa-dec-2-enoyl-ACP + Water  (cytosol)
   MetaNetX MNXR27655

54. 14mtpalm2eACP[c][e]:nad[c]P+ oxidoreductase (A-specific), EC 1.3.1.10
   14-methyl-trans-hexa-dec-2-enoyl-ACP + proton + Nicotinamide adenine dinucleotide phosphate - reduced → 14-methyl-hexa-decanoyl-ACP + Nicotinamide adenine dinucleotide phosphate  (cytosol)
   MetaNetX MNXR27656

55. 4-methyl-pentanoyl-ACPmalonyl-[acyl-carrier-protein] C-acyltransferase (decarboxylating), EC 2.3.1.41
   4-methyl-pentanoyl-ACP + proton + Malonyl-[acyl-carrier protein] → 6-methyl-3-oxo-heptanoyl-ACP + acyl carrier protein + Carbon dioxide  (cytosol)
   Genes: (SAG0049_RS120050 or SAG0049_RS121000) and SAG0049_RS120975
   MetaNetX MNXR47569

56. 6-methyl-3-oxo-heptanoyl-ACPNADP+ oxidoreductase, EC 1.1.1.100
   6-methyl-3-oxo-heptanoyl-ACP + proton + Nicotinamide adenine dinucleotide phosphate - reduced ⇌ 6-methyl-3-hydroxy-heptanoyl-ACP + Nicotinamide adenine dinucleotide phosphate  (cytosol)
   Genes: SAG0049_RS120085 or SAG0049_RS120995
   MetaNetX MNXR27688

57. 6-methyl-heptanoyl-ACPmalonyl-[acyl-carrier-protein] C-acyltransferase (decarboxylating), EC 2.3.1.41
   6-methyl-heptanoyl-ACP + proton + Malonyl-[acyl-carrier protein] → 8-methyl-3-oxo-nonanoyl-ACP + acyl carrier protein + Carbon dioxide  (cytosol)
   Genes: SAG0049_RS120975 and (SAG0049_RS120050 or SAG0049_RS121000)
   MetaNetX MNXR47570

58. 8-methyl-3-oxo-nonanoyl-ACPNADP+ oxidoreductase, EC 1.1.1.100
   8-methyl-3-oxo-nonanoyl-ACP + proton + Nicotinamide adenine dinucleotide phosphate - reduced ⇌ 8-methyl-3-hydroxy-nonanoyl-ACP + Nicotinamide adenine dinucleotide phosphate  (cytosol)
   Genes: SAG0049_RS120995 or SAG0049_RS120085
   MetaNetX MNXR27692

59. 8-methyl-nonanoyl-ACPmalonyl-[acyl-carrier-protein] C-acyltransferase (decarboxylating), EC 2.3.1.41
   8-methyl-nonanoyl-ACP + proton + Malonyl-[acyl-carrier protein] → 10-methyl-3-oxo-undecanoyl-ACP + acyl carrier protein + Carbon dioxide  (cytosol)
   Genes: SAG0049_RS120975 and (SAG0049_RS120050 or SAG0049_RS121000)
   MetaNetX MNXR47571

60. 10-methyl-3-oxo-undecanoyl-ACPNADP+ oxidoreductase, EC 1.1.1.100
   10-methyl-3-oxo-undecanoyl-ACP + proton + Nicotinamide adenine dinucleotide phosphate - reduced ⇌ 10-methyl-3-hydroxy-undecanoyl-ACP + Nicotinamide adenine dinucleotide phosphate  (cytosol)
   Genes: SAG0049_RS120085 or SAG0049_RS120995
   MetaNetX MNXR27696

61. 3-hydroxyacyl-CoA dehydratase (3-hydroxyisobutyryl-CoA), EC 4.2.1.17
   2-Methylprop-2-enoyl-CoA + Water → (S)-3-Hydroxyisobutyryl-CoA  (cytosol)
   Genes: WP_000667365.1
   MetaNetX MNXR32870

62. 2-Methylprop-2-enoyl-CoA (2-Methylbut-2-enoyl-CoA), EC 4.2.1.17
   2-methylcrotonoyl-CoA(4-) + Water ⇌ (2S,3S)-3-hydroxy-2-methylbutanoyl-CoA(4-)  (cytosol)
   Genes: WP_000667365.1
   MetaNetX MNXR1873

63. 3-hydroxyacyl-CoA dehydrogenase (2-Methylacetoacetyl-CoA), EC 1.1.1.35
   (2S,3S)-3-hydroxy-2-methylbutanoyl-CoA(4-) + Nicotinamide adenine dinucleotide ⇌ 2-methylacetoacetyl-CoA(4-) + proton + Nicotinamide adenine dinucleotide - reduced  (cytosol)
   Genes: (unknown gene and SAG0049_RS112880) or SAG0049_RS112880
   MetaNetX MNXR2909

64. Fatty-Acid- Coenzyme A Ligase (Tetradecanoate), EC 6.2.1.3
   ATP + Coenzyme A + tetradecanoate (n-C14:0) → AMP + Diphosphate + Tetradecanoyl-CoA (n-C14:0CoA)  (cytosol)
   Genes: SAG0049_RS115915 or QOR44_RS02590

65. C160 Fatty Acid Activation, EC 6.2.1.3
   ATP + Coenzyme A + Hexadecanoate (n-C16:0) → AMP + Palmitoyl-CoA (n-C16:0CoA) + Diphosphate  (cytosol)
   Genes: SAG0049_RS115915 or QOR44_RS02590

66. Fatty-Acid- Coenzyme A Ligase (Hexadecenoate)
   ATP + Coenzyme A + Hexadecenoate (n-C16:1) ⇌ AMP + Hexadecenoyl-CoA (n-C16:1CoA) + Diphosphate  (cytosol)
   Genes: SAG0049_RS115915 or QOR44_RS02590
   MetaNetX MNXR99156

67. C180 Fatty Acid Activation, EC 6.2.1.3
   ATP + Coenzyme A + octadecanoate (n-C18:0) → AMP + Diphosphate + Stearoyl-CoA (n-C18:0CoA)  (cytosol)
   Genes: QOR44_RS02590 or SAG0049_RS115915

68. C181 Fatty Acid Activation, EC 6.2.1.3
   ATP + Coenzyme A + octadecenoate (n-C18:1) → AMP + Octadecenoyl-CoA (n-C18:1CoA) + Diphosphate  (cytosol)
   Genes: SAG0049_RS115915 or QOR44_RS02590

69. fatty-acid--CoA ligase (ANTEISO15), EC 6.2.1.3
   ATP + Coenzyme A + Fatty acid (Anteiso-C15:0) ⇌ fa4coa,Anteiso-C15:0 CoA Anteisopentadecanoyl-CoA + AMP + Diphosphate  (cytosol)
   Genes: SAG0049_RS115915 or QOR44_RS02590
   MetaNetX MNXR27602

70. fatty-acid--CoA ligase (ANTEISO17), EC 6.2.1.3
   ATP + Coenzyme A + Fatty acid (Anteiso-C17:0) ⇌ fa12coa,Anteiso-C17:0 CoA Anteisoheptadecanoyl-CoA + AMP + Diphosphate  (cytosol)
   Genes: SAG0049_RS115915 or QOR44_RS02590
   MetaNetX MNXR27605

71. fatty-acid--CoA ligase (ISO14), EC 6.2.1.3
   ATP + Coenzyme A + Fatty acid (Iso-C14:0) ⇌ AMP + fa1coa,Iso-C14:0 CoA Isotetradecanoyl-CoA + Diphosphate  (cytosol)
   Genes: SAG0049_RS115915 or QOR44_RS02590
   MetaNetX MNXR27601

72. fatty-acid--CoA ligase (ISO15), EC 6.2.1.3
   ATP + Coenzyme A + Fatty acid (Iso-C15:0) ⇌ AMP + fa3coa,Iso-C15:0 CoA Isopentadecanoyl-CoA + Diphosphate  (cytosol)
   Genes: SAG0049_RS115915 or QOR44_RS02590
   MetaNetX MNXR27603

73. fatty-acid--CoA ligase (ISO16), EC 6.2.1.3
   ATP + Coenzyme A + Fatty acid (iso-C16:0) ⇌ AMP + fa6coa,Iso-C16:0 CoA Isohexadecanoyl-CoA + Diphosphate  (cytosol)
   Genes: SAG0049_RS115915 or QOR44_RS02590
   MetaNetX MNXR27604

74. fatty-acid--CoA ligase (ISO17), EC 6.2.1.3
   ATP + Coenzyme A + Fatty acid (Iso-C17:0) ⇌ AMP + fa11coa, Iso-C17:0 CoA Isoheptadecanoyl-CoA + Diphosphate  (cytosol)
   Genes: QOR44_RS02590 or SAG0049_RS115915
   MetaNetX MNXR27606

75. 3-hydroxyacyl-CoA dehydrogenase (acetoacetyl-CoA), EC 1.1.1.35
   Acetoacetyl-CoA + proton + Nicotinamide adenine dinucleotide - reduced ⇌ (S)-3-hydroxybutanoyl-CoA(4-) + Nicotinamide adenine dinucleotide  (cytosol)
   Genes: (unknown gene and SAG0049_RS112880) or SAG0049_RS112880
   MetaNetX MNXR2899

76. 3-hydroxyacyl-CoA dehydratase (3-hydroxybutanoyl-CoA), EC 4.2.1.17
   (S)-3-hydroxybutanoyl-CoA(4-) ⇌ crotonoyl-CoA(4-) + Water  (cytosol)
   Genes: WP_000667365.1
   MetaNetX MNXR1863

77. 3-hydroxyacyl-CoA dehydrogenase (3-oxohexanoyl-CoA), EC 1.1.1.35
   3-Oxohexanoyl-CoA + proton + Nicotinamide adenine dinucleotide - reduced ⇌ (S)-3-Hydroxyhexanoyl-CoA + Nicotinamide adenine dinucleotide  (cytosol)
   Genes: (unknown gene and SAG0049_RS112880) or SAG0049_RS112880
   MetaNetX MNXR2901

78. 3-hydroxyacyl-CoA dehydrogenase (3-oxooctanoyl-CoA), EC 1.1.1.35
   3-Oxooctanoyl-CoA + proton + Nicotinamide adenine dinucleotide - reduced ⇌ (S)-3-Hydroxyoctanoyl-CoA + Nicotinamide adenine dinucleotide  (cytosol)
   Genes: (SAG0049_RS112880 and unknown gene) or SAG0049_RS112880
   MetaNetX MNXR2902

79. 3-hydroxyacyl-CoA dehydratase (3-hydroxyoctanoyl-CoA), EC 4.2.1.17
   (S)-3-Hydroxyoctanoyl-CoA ⇌ Water + trans-Oct-2-enoyl-CoA  (cytosol)
   Genes: WP_000667365.1
   MetaNetX MNXR1867

80. 3-hydroxyacyl-CoA dehydrogenase (3-oxodecanoyl-CoA), EC 1.1.1.35
   3-Oxodecanoyl-CoA + proton + Nicotinamide adenine dinucleotide - reduced ⇌ (S)-3-Hydroxydecanoyl-CoA + Nicotinamide adenine dinucleotide  (cytosol)
   Genes: (SAG0049_RS112880 and unknown gene) or SAG0049_RS112880
   MetaNetX MNXR2903

81. 3-hydroxyacyl-CoA dehydratase (3-hydroxydecanoyl-CoA), EC 4.2.1.17
   (S)-3-Hydroxydecanoyl-CoA ⇌ trans-Dec-2-enoyl-CoA + Water  (cytosol)
   Genes: WP_000667365.1
   MetaNetX MNXR1868

82. 3-hydroxyacyl-CoA dehydrogenase (3-oxododecanoyl-CoA), EC 1.1.1.35
   3-Oxododecanoyl-CoA + proton + Nicotinamide adenine dinucleotide - reduced ⇌ (S)-3-Hydroxydodecanoyl-CoA + Nicotinamide adenine dinucleotide  (cytosol)
   Genes: (SAG0049_RS112880 and unknown gene) or SAG0049_RS112880
   MetaNetX MNXR2904

83. 3-hydroxyacyl-CoA dehydratase (3-hydroxydodecanoyl-CoA), EC 4.2.1.17
   (S)-3-Hydroxydodecanoyl-CoA ⇌ trans-Dodec-2-enoyl-CoA + Water  (cytosol)
   Genes: WP_000667365.1
   MetaNetX MNXR1869

84. 3-hydroxyacyl-CoA dehydrogenase (3-oxotetradecanoyl-CoA), EC 1.1.1.35
   3-Oxotetradecanoyl-CoA + proton + Nicotinamide adenine dinucleotide - reduced ⇌ (S)-3-Hydroxytetradecanoyl-CoA + Nicotinamide adenine dinucleotide  (cytosol)
   Genes: (unknown gene and SAG0049_RS112880) or SAG0049_RS112880
   MetaNetX MNXR2905

85. 3-hydroxyacyl-CoA dehydratase (3-hydroxytetradecanoyl-CoA), EC 4.2.1.17
   (S)-3-Hydroxytetradecanoyl-CoA ⇌ Water + trans-Tetradec-2-enoyl-CoA  (cytosol)
   Genes: WP_000667365.1
   MetaNetX MNXR1870

86. 3-hydroxyacyl-CoA dehydrogenase (3-oxohexadecanoyl-CoA), EC 1.1.1.35
   3-oxopalmitoyl-CoA(4-) + proton + Nicotinamide adenine dinucleotide - reduced ⇌ (S)-3-Hydroxyhexadecanoyl-CoA + Nicotinamide adenine dinucleotide  (cytosol)
   Genes: (SAG0049_RS112880 and unknown gene) or SAG0049_RS112880
   MetaNetX MNXR2906

87. 3-hydroxyacyl-CoA dehydratase (3-hydroxyhexadecanoyl-CoA), EC 4.2.1.17
   (S)-3-Hydroxyhexadecanoyl-CoA ⇌ Water + trans-Hexadec-2-enoyl-CoA  (cytosol)
   Genes: WP_000667365.1
   MetaNetX MNXR1871

88. 3-hydroxyadipyl-CoA dehydrogenase (NADH), EC 1.1.1.35
   (3S)-3-Hydroxyadipyl-CoA + Nicotinamide adenine dinucleotide → proton + Nicotinamide adenine dinucleotide - reduced + 3-Oxoadipyl-CoA  (cytosol)
   Genes: (SAG0049_RS112880 and unknown gene) or SAG0049_RS112880
   MetaNetX MNXR60328

89. beta-ketoacyl-ACP synthase, EC 2.3.1.41
   Acetyl-ACP + proton + Malonyl-[acyl-carrier protein] → acyl carrier protein + Acetoacetyl-ACP + Carbon dioxide  (cytosol)
   Genes: SAG0049_RS120975 and (SAG0049_RS120050 or SAG0049_RS121000)
   MetaNetX MNXR83172

90. 3-oxoacyl-[acyl-carrier-protein] reductase (n-C4:0), EC 1.1.1.100
   Acetoacetyl-ACP + proton + Nicotinamide adenine dinucleotide phosphate - reduced ⇌ (3R)-3-Hydroxyacyl-[acyl-carrier protein] + Nicotinamide adenine dinucleotide phosphate  (cytosol)
   Genes: SAG0049_RS120995 or SAG0049_RS120085
   MetaNetX MNXR74285

91. 3-hydroxyacyl-[acyl-carrier-protein] dehydratase (n-C4:0), EC 4.2.1.59
   (3R)-3-Hydroxyacyl-[acyl-carrier protein] → But-2-enoyl-[acyl-carrier protein] + Water  (cytosol)
   MetaNetX MNXR71008

92. enoyl-[acyl-carrier-protein] reductase (NADH) (n-C4:0), EC 1.3.1.9
   But-2-enoyl-[acyl-carrier protein] + proton + Nicotinamide adenine dinucleotide - reduced → Butyryl-ACP (n-C4:0ACP) + Nicotinamide adenine dinucleotide  (cytosol)

93. 3-oxoacyl-[acyl-carrier-protein] synthase (n-C6:0), EC 2.3.1.41
   Butyryl-ACP (n-C4:0ACP) + proton + Malonyl-[acyl-carrier protein] → 3-Oxohexanoyl-[acyl-carrier protein] + acyl carrier protein + Carbon dioxide  (cytosol)
   Genes: (SAG0049_RS121000 or SAG0049_RS120050) and SAG0049_RS120975
   MetaNetX MNXR81385

94. 3-oxoacyl-[acyl-carrier-protein] reductase (n-C6:0), EC 1.1.1.100
   3-Oxohexanoyl-[acyl-carrier protein] + proton + Nicotinamide adenine dinucleotide phosphate - reduced ⇌ (R)-3-Hydroxyhexanoyl-[acyl-carrier protein] + Nicotinamide adenine dinucleotide phosphate  (cytosol)
   Genes: SAG0049_RS120085 or SAG0049_RS120995
   MetaNetX MNXR68190

95. 3-hydroxyacyl-[acyl-carrier-protein] dehydratase (n-C6:0), EC 4.2.1.59
   (R)-3-Hydroxyhexanoyl-[acyl-carrier protein] → Water + trans-Hex-2-enoyl-[acyl-carrier protein]  (cytosol)
   MetaNetX MNXR68177

96. enoyl-[acyl-carrier-protein] reductase (NADH) (n-C6:0), EC 1.3.1.9
   proton + Nicotinamide adenine dinucleotide - reduced + trans-Hex-2-enoyl-[acyl-carrier protein] → Hexanoyl-ACP (n-C6:0ACP) + Nicotinamide adenine dinucleotide  (cytosol)
   MetaNetX MNXR68780

97. 3-oxoacyl-[acyl-carrier-protein] synthase (n-C8:0), EC 2.3.1.41
   proton + Hexanoyl-ACP (n-C6:0ACP) + Malonyl-[acyl-carrier protein] → 3-Oxooctanoyl-[acyl-carrier protein] + acyl carrier protein + Carbon dioxide  (cytosol)
   Genes: (SAG0049_RS120050 or SAG0049_RS121000) and SAG0049_RS120975
   MetaNetX MNXR81386

98. 3-oxoacyl-[acyl-carrier-protein] reductase (n-C8:0), EC 1.1.1.100
   3-Oxooctanoyl-[acyl-carrier protein] + proton + Nicotinamide adenine dinucleotide phosphate - reduced ⇌ (R)-3-Hydroxyoctanoyl-[acyl-carrier protein] + Nicotinamide adenine dinucleotide phosphate  (cytosol)
   Genes: SAG0049_RS120995 or SAG0049_RS120085
   MetaNetX MNXR68191

99. 3-hydroxyacyl-[acyl-carrier-protein] dehydratase (n-C8:0), EC 4.2.1.59
   (R)-3-Hydroxyoctanoyl-[acyl-carrier protein] → Water + trans-Oct-2-enoyl-[acyl-carrier protein]  (cytosol)
   MetaNetX MNXR68178

100. enoyl-[acyl-carrier-protein] reductase (NADH) (n-C8:0), EC 1.3.1.9
   proton + Nicotinamide adenine dinucleotide - reduced + trans-Oct-2-enoyl-[acyl-carrier protein] → Nicotinamide adenine dinucleotide + Octanoyl-ACP (n-C8:0ACP)  (cytosol)
   MetaNetX MNXR68782

101. 3-oxoacyl-[acyl-carrier-protein] synthase (n-C10:0), EC 2.3.1.41
   proton + Malonyl-[acyl-carrier protein] + Octanoyl-ACP (n-C8:0ACP) → 3-Oxodecanoyl-[acyl-carrier protein] + acyl carrier protein + Carbon dioxide  (cytosol)
   Genes: SAG0049_RS120975 and (SAG0049_RS121000 or SAG0049_RS120050)
   MetaNetX MNXR81380

102. 3-oxoacyl-[acyl-carrier-protein] reductase (n-C10:0), EC 1.1.1.100
   3-Oxodecanoyl-[acyl-carrier protein] + proton + Nicotinamide adenine dinucleotide phosphate - reduced ⇌ (R)-3-Hydroxydecanoyl-[acyl-carrier protein] + Nicotinamide adenine dinucleotide phosphate  (cytosol)
   Genes: SAG0049_RS120995 or SAG0049_RS120085
   MetaNetX MNXR68183

103. 3-hydroxyacyl-[acyl-carrier-protein] dehydratase (n-C10:0), EC 4.2.1.59
   (R)-3-Hydroxydecanoyl-[acyl-carrier protein] → Water + trans-Dec-2-enoyl-[acyl-carrier protein]  (cytosol)
   MetaNetX MNXR68167

104. enoyl-[acyl-carrier-protein] reductase (NADH) (n-C10:0), EC 1.3.1.9
   proton + Nicotinamide adenine dinucleotide - reduced + trans-Dec-2-enoyl-[acyl-carrier protein] → Decanoyl-ACP (n-C10:0ACP) + Nicotinamide adenine dinucleotide  (cytosol)
   MetaNetX MNXR68768

105. 3-oxoacyl-[acyl-carrier-protein] synthase (n-C12:0), EC 2.3.1.41
   Decanoyl-ACP (n-C10:0ACP) + proton + Malonyl-[acyl-carrier protein] → 3-Oxododecanoyl-[acyl-carrier protein] + acyl carrier protein + Carbon dioxide  (cytosol)
   Genes: (SAG0049_RS120050 or SAG0049_RS121000) and SAG0049_RS120975
   MetaNetX MNXR81381

106. 3-oxoacyl-[acyl-carrier-protein] reductase (n-C12:0), EC 1.1.1.100
   3-Oxododecanoyl-[acyl-carrier protein] + proton + Nicotinamide adenine dinucleotide phosphate - reduced ⇌ (R)-3-Hydroxydodecanoyl-[acyl-carrier protein] + Nicotinamide adenine dinucleotide phosphate  (cytosol)
   Genes: SAG0049_RS120995 or SAG0049_RS120085
   MetaNetX MNXR68184

107. 3-hydroxyacyl-[acyl-carrier-protein] dehydratase (n-C12:0), EC 4.2.1.59
   (R)-3-Hydroxydodecanoyl-[acyl-carrier protein] → Water + trans-Dodec-2-enoyl-[acyl-carrier protein]  (cytosol)
   MetaNetX MNXR68168

108. enoyl-[acyl-carrier-protein] reductase (NADH) (n-C12:0), EC 1.3.1.9
   proton + Nicotinamide adenine dinucleotide - reduced + trans-Dodec-2-enoyl-[acyl-carrier protein] → Dodecanoyl-ACP (n-C12:0ACP) + Nicotinamide adenine dinucleotide  (cytosol)
   MetaNetX MNXR68770

109. 3-oxoacyl-[acyl-carrier-protein] synthase (n-C14:0), EC 2.3.1.41
   Dodecanoyl-ACP (n-C12:0ACP) + proton + Malonyl-[acyl-carrier protein] → 3-Oxotetradecanoyl-[acyl-carrier protein] + acyl carrier protein + Carbon dioxide  (cytosol)
   Genes: SAG0049_RS120975 and (SAG0049_RS120050 or SAG0049_RS121000)
   MetaNetX MNXR81382

110. 3-oxoacyl-[acyl-carrier-protein] reductase (n-C14:0), EC 1.1.1.100
   3-Oxotetradecanoyl-[acyl-carrier protein] + proton + Nicotinamide adenine dinucleotide phosphate - reduced ⇌ (R)-3-Hydroxytetradecanoyl-[acyl-carrier protein] + Nicotinamide adenine dinucleotide phosphate  (cytosol)
   Genes: SAG0049_RS120995 or SAG0049_RS120085
   MetaNetX MNXR68185

111. 3-hydroxyacyl-[acyl-carrier-protein] dehydratase (n-C14:0), EC 4.2.1.59
   (R)-3-Hydroxytetradecanoyl-[acyl-carrier protein] → Water + trans-Tetradec-2-enoyl-[acyl-carrier protein]  (cytosol)
   MetaNetX MNXR68170

112. enoyl-[acyl-carrier-protein] reductase (NADH) (n-C14:0), EC 1.3.1.9
   proton + Nicotinamide adenine dinucleotide - reduced + trans-Tetradec-2-enoyl-[acyl-carrier protein] → Myristoyl-ACP (n-C14:0ACP) + Nicotinamide adenine dinucleotide  (cytosol)
   MetaNetX MNXR68773

113. 3-oxoacyl-[acyl-carrier-protein] synthase (n-C16:0), EC 2.3.1.41
   proton + Malonyl-[acyl-carrier protein] + Myristoyl-ACP (n-C14:0ACP) → 3-Oxohexadecanoyl-[acyl-carrier protein] + acyl carrier protein + Carbon dioxide  (cytosol)
   Genes: SAG0049_RS120975 and (SAG0049_RS121000 or SAG0049_RS120050)
   MetaNetX MNXR81383

114. 3-oxoacyl-[acyl-carrier-protein] reductase (n-C16:0), EC 1.1.1.100
   3-Oxohexadecanoyl-[acyl-carrier protein] + proton + Nicotinamide adenine dinucleotide phosphate - reduced ⇌ R-3-hydroxypalmitoyl-[acyl-carrier protein] + Nicotinamide adenine dinucleotide phosphate  (cytosol)
   Genes: SAG0049_RS120995 or SAG0049_RS120085
   MetaNetX MNXR68186

115. 3-hydroxyacyl-[acyl-carrier-protein] dehydratase (n-C16:0), EC 4.2.1.59
   R-3-hydroxypalmitoyl-[acyl-carrier protein] → Water + trans-Hexadec-2-enoyl-[acyl-carrier protein]  (cytosol)
   MetaNetX MNXR68172

116. enoyl-[acyl-carrier-protein] reductase (NADH) (n-C16:0), EC 1.3.1.9
   proton + Nicotinamide adenine dinucleotide - reduced + trans-Hexadec-2-enoyl-[acyl-carrier protein] → Nicotinamide adenine dinucleotide + Palmitoyl-ACP (n-C16:0ACP)  (cytosol)
   MetaNetX MNXR74372

117. 3-oxoacyl-[acyl-carrier-protein] synthase (n-C18:0), EC 2.3.1.41
   proton + Malonyl-[acyl-carrier protein] + Palmitoyl-ACP (n-C16:0ACP) → 3-Oxooctadecanoyl-[acyl-carrier protein] + acyl carrier protein + Carbon dioxide  (cytosol)
   Genes: (SAG0049_RS121000 or SAG0049_RS120050) and SAG0049_RS120975
   MetaNetX MNXR79893

118. 3-oxoacyl-[acyl-carrier-protein] reductase (n-C18:0), EC 1.1.1.100
   3-Oxooctadecanoyl-[acyl-carrier protein] + proton + Nicotinamide adenine dinucleotide phosphate - reduced ⇌ (R)-3-Hydroxyoctadecanoyl-[acyl-carrier protein] + Nicotinamide adenine dinucleotide phosphate  (cytosol)
   Genes: SAG0049_RS120995 or SAG0049_RS120085
   MetaNetX MNXR27735

119. 3-hydroxyacyl-[acyl-carrier-protein] dehydratase (n-C18:0), EC 4.2.1.59
   (R)-3-Hydroxyoctadecanoyl-[acyl-carrier protein] → Water + trans-octadec-2-enoyl-[acyl-carrier protein]  (cytosol)
   MetaNetX MNXR27736

120. enoyl-[acyl-carrier-protein] reductase (NADH) (n-C18:0), EC 1.3.1.9
   proton + Nicotinamide adenine dinucleotide - reduced + trans-octadec-2-enoyl-[acyl-carrier protein] → Nicotinamide adenine dinucleotide + Octadecanoyl-ACP (n-C18:0ACP)  (cytosol)
   MetaNetX MNXR27738

Genes: SAG0049_RS120995, SAG0049_RS120085, SAG0049_RS120975, SAG0049_RS121000, SAG0049_RS120050, WP_000667365.1, SAG0049_RS115915, QOR44_RS02590, SAG0049_RS112880